AGORA2 Enterococcus faecalis T20: Purine catabolism
Organism: Enterococcus faecalis T20
12 reactions and 12 genes.

reaction | equation | compartment | EC | gene rule | PMID
5aizc decarboxylase | 5-amino-1-(5-phospho-D-ribosyl)imidazole-4-carboxylate + H+ => 5-amino-1-(5-phospho-D-ribosyl)imidazole + CO2 | cytosol | 4.1.1.21 | ((WMA_RS10530 or WMA_RS11995) and WMA_RS10535) or (WMA_RS10530 or WMA_RS11995) or WMA_RS10535 | -
Adenosine Deaminase | Adenosine + H2O + H+ => Inosine + Ammonium | cytosol | 3.5.4.4 | WMA_RS03760 | -
Purine-Nucleoside Phosphorylase (Inosine) | Inosine + phosphate <=> Hypoxanthine + alpha-D-Ribose 1-phosphate | cytosol | 2.4.2.1, 2.4.2.15 | WMA_RS03845 or WMA_RS03850 | -
Purine-Nucleoside Phosphorylase (Deoxyinosine) | Deoxyinosine + phosphate <=> 2-Deoxy-D-ribose 1-phosphate + Hypoxanthine | cytosol | 2.4.2.1, 2.4.2.4 | WMA_RS03850 or WMA_RS03845 | -
Purine-Nucleoside Phosphorylase (Deoxyadenosine) | 2-deoxyadenosine + phosphate <=> 2-Deoxy-D-ribose 1-phosphate + Adenine | cytosol | 2.4.2.1 | WMA_RS03850 or WMA_RS03845 | -
Purine-Nucleoside Phosphorylase (Deoxyguanosine) | Deoxyguanosine + phosphate <=> 2-Deoxy-D-ribose 1-phosphate + Guanine | cytosol | 2.4.2.1, 2.4.2.4 | WMA_RS03850 or WMA_RS03845 | -
Purine-Nucleoside Phosphorylase (Guanosine) | Guanosine + phosphate <=> Guanine + alpha-D-Ribose 1-phosphate | cytosol | 2.4.2.1, 2.4.2.15 | WMA_RS03850 or WMA_RS03845 | -
adenosine hydrolase | Adenosine + H2O => Adenine + D-ribose | cytosol | 3.2.2.8 | WMA_RS10895 | -
allantoinase | Allantoin + H2O => allantoate + H+ | cytosol | 3.5.2.5 | WMA_RS14585 | -
5-Nucleotidase (IMP) | H2O + IMP => Inosine + phosphate | cytosol | 3.1.3.5, 3.1.3.99 | WMA_RS03405 | -
xanthine phosphoribosyltransferase | 5-Phospho-alpha-D-ribose 1-diphosphate + Xanthine => Diphosphate + Xanthosine 5-phosphate | cytosol | 2.4.2.22, 2.4.2.8 | WMA_RS04205 or WMA_RS12010 | -
Xanthine:NAD+ Oxidoreductase | H2O + NAD+ + Xanthine => H+ + NADH + Urate | cytosol | 1.17.1.4 | WMA_RS12910 and unknown gene and WMA_RS12910 | -